Pathway: Pantothenate and CoA biosynthesis - Campylobacter lari subsp. concheus LMG 11760
KEGG pathway cll00770
Organism: Campylobacter lari subsp. concheus LMG 11760 (Prokaryotes > Bacteria > Campylobacterota > Campylobacter)
Projected from a reference pathway through KEGG orthologs, so not all of it need apply to this organism.
Only part of this genome's gene assignments is listed here.
Class: Metabolism > Metabolism of cofactors and vitamins

[Coenzyme A biosynthesis, pantothenate => CoA (module M00120, complete in this genome)]
(1) Pantothenate => D-4'-Phosphopantothenate. ATP + Pantothenate <=> ADP + D-4'-Phosphopantothenate (R03018, EC 2.7.1.33). Catalysed by type III pantothenate kinase: coaX (CONCH_0487).
(2) D-4'-Phosphopantothenate => (R)-4'-Phosphopantothenoyl-L-cysteine. CTP + D-4'-Phosphopantothenate + L-Cysteine <=> CMP + Diphosphate + (R)-4'-Phosphopantothenoyl-L-cysteine (R04231, EC 6.3.2.5). Catalysed by phosphopantothenoylcysteine decarboxylase / phosphopantothenate---cysteine ligase: dfp (CONCH_0932).
(3) (R)-4'-Phosphopantothenoyl-L-cysteine => Pantetheine 4'-phosphate. (R)-4'-Phosphopantothenoyl-L-cysteine <=> Pantetheine 4'-phosphate + CO2 (R03269, EC 4.1.1.36). Catalysed by phosphopantothenoylcysteine decarboxylase / phosphopantothenate---cysteine ligase: dfp.
(4) Pantetheine 4'-phosphate <=> Dephospho-CoA. ATP + Pantetheine 4'-phosphate <=> Diphosphate + Dephospho-CoA (R03035, EC 2.7.7.3). Catalysed by pantetheine-phosphate adenylyltransferase: coaD (CONCH_0757).
(5) Dephospho-CoA => CoA. ATP + Dephospho-CoA <=> ADP + CoA (R00130, EC 2.7.1.24). Catalysed by dephospho-CoA kinase: coaE (CONCH_0052).

[Further reactions]
- L-Valine <=> 3-Methyl-2-oxobutanoic acid. L-Valine + 2-Oxoglutarate <=> 3-Methyl-2-oxobutanoic acid + L-Glutamate (R01214, EC 2.6.1.42). Catalysed by branched-chain amino acid aminotransferase: ilvE (CONCH_1350).
- CoA + Apo-[acyl-carrier protein] => Acyl-carrier protein + Adenosine 3',5'-bisphosphate. CoA + Apo-[acyl-carrier protein] <=> Adenosine 3',5'-bisphosphate + Acyl-carrier protein (R01625, EC 2.7.8.7). Catalysed by holo-[acyl-carrier protein] synthase: acpS (CONCH_0272).
- Pyruvate => (S)-2-Acetolactate. (S)-2-Acetolactate + CO2 <=> 2 Pyruvate (R00226, EC 2.2.1.6). Catalysed by acetolactate synthase I/II/III large subunit: ilvI (CONCH_0829); acetolactate synthase I/III small subunit: ilvH (CONCH_0828).
- (S)-2-Acetolactate => (R)-2,3-Dihydroxy-3-methylbutanoate. (R)-2,3-Dihydroxy-3-methylbutanoate + NADP+ <=> (S)-2-Acetolactate + NADPH + H+ (R04439, EC 1.1.1.86). Catalysed by ketol-acid reductoisomerase: ilvC (CONCH_0900).
- (R)-2,3-Dihydroxy-3-methylbutanoate => 3-Methyl-2-oxobutanoic acid. (R)-2,3-Dihydroxy-3-methylbutanoate <=> 3-Methyl-2-oxobutanoic acid + H2O (R04441, EC 4.2.1.9). Catalysed by dihydroxy-acid dehydratase: ilvD (CONCH_1486).
- Pantetheine => Pantetheine 4'-phosphate. ATP + Pantetheine <=> ADP + Pantetheine 4'-phosphate (R02971, EC 2.7.1.33). Catalysed by type III pantothenate kinase: coaX.
- N-((R)-Pantothenoyl)-L-cysteine => (R)-4'-Phosphopantothenoyl-L-cysteine. ATP + N-((R)-Pantothenoyl)-L-cysteine <=> ADP + (R)-4'-Phosphopantothenoyl-L-cysteine (R04391, EC 2.7.1.33). Catalysed by type III pantothenate kinase: coaX.

[Modules complete in this genome]
- Valine/isoleucine biosynthesis, pyruvate => valine / 2-oxobutanoate => isoleucine (M00019)
- Coenzyme A biosynthesis, pantothenate => CoA (M00120)
